GCF_027695885.1 (pascalaldo/bigg_models_data): Cell Envelope Biosynthesis
Organism: an organism or community that the file does not name
18 reactions and 24 genes.
The model file names no subsystems; reactions are grouped by the subsystem or pathway that their identifiers have in BiGG, VMH, KEGG or MetaCyc, so a group may be only a fragment of its pathway.

1. D-alanine-D-alanine ligase (reversible), EC 6.3.2.4
   2 D-Alanine + ATP <-> ADP + D-Alanyl-D-alanine + H+ + Phosphate  (cytosol)
   Genes: CLOINNGCF_027695885_10160 or CLOINNGCF_027695885_11275

2. UDP-N-acetylmuramoyl-L-alanyl-D-glutamyl-meso-2,6-diaminopimeloyl-D-alanyl-D-alanine synthetase, EC 6.3.2.10
   D-Alanyl-D-alanine + ATP + UDP-N-acetylmuramoyl-L-alanyl-D-gamma-glutamyl-meso-2,6-diaminopimelate -> ADP + H+ + Phosphate + UDP-N-acetylmuramoyl-L-alanyl-D-glutamyl-meso-2,6-diaminopimeloyl-D-alanyl-D-alanine  (cytosol)
   Genes: CLOINNGCF_027695885_05125 or CLOINNGCF_027695885_10155

3. Phospho-N-acetylmuramoyl-pentapeptide-transferase (meso-2,6-diaminopimelate), EC 2.7.8.13
   Undecaprenyl phosphate + UDP-N-acetylmuramoyl-L-alanyl-D-glutamyl-meso-2,6-diaminopimeloyl-D-alanyl-D-alanine -> Undecaprenyl-diphospho-N-acetylmuramoyl-L-alanyl-D-glutamyl-meso-2,6-diaminopimeloyl-D-alanyl-D-alanine + UMP  (cytosol)
   Genes: CLOINNGCF_027695885_09460

4. UDP-N-acetylglucosamine-N-acetylmuramyl-(pentapeptide)pyrophosphoryl-undecaprenol N-acetylglucosamine transferase, EC 2.4.1.227
   UDP-N-acetyl-D-glucosamine + Undecaprenyl-diphospho-N-acetylmuramoyl-L-alanyl-D-glutamyl-meso-2,6-diaminopimeloyl-D-alanyl-D-alanine -> H+ + Undecaprenyl-diphospho-N-acetylmuramoyl-(N-acetylglucosamine)-L-ala-D-glu-meso-2,6-diaminopimeloyl-D-ala-D-ala + UDP  (cytosol)
   Genes: CLOINNGCF_027695885_11940

5. Fatty-acid-CoA thioesterase (decanoate), EC 3.1.2.2
   Decanoyl-CoA (n-C10:0CoA) + H2O -> CoA + Decanoate (n-C10:0) + H+  (cytosol)

6. Glucosamine-1-phosphate N-acetyltransferase, EC 2.3.1.157, 2.3.1.4
   Acetyl-CoA + D-Glucosamine 1-phosphate -> N-Acetyl-D-glucosamine 1-phosphate + CoA + H+  (cytosol)
   Genes: CLOINNGCF_027695885_05330 or CLOINNGCF_027695885_21575

7. UDP-N-acetylglucosamine diphosphorylase, EC 2.7.7.23
   N-Acetyl-D-glucosamine 1-phosphate + H+ + UTP -> Diphosphate + UDP-N-acetyl-D-glucosamine  (cytosol)
   Genes: CLOINNGCF_027695885_05330 or CLOINNGCF_027695885_21575

8. UDP-N-acetylglucosamine 1-carboxyvinyltransferase, EC 2.5.1.7
   Phosphoenolpyruvate + UDP-N-acetyl-D-glucosamine -> Phosphate + UDP-N-acetyl-3-O-(1-carboxyvinyl)-D-glucosamine  (cytosol)
   Genes: CLOINNGCF_027695885_05220

9. UDP-N-acetylenolpyruvoylglucosamine reductase, EC 1.3.1.98
   H+ + NADPH + UDP-N-acetyl-3-O-(1-carboxyvinyl)-D-glucosamine -> NADP+ + UDP-N-acetylmuramate  (cytosol)
   Genes: CLOINNGCF_027695885_11475 or CLOINNGCF_027695885_11935

10. UDP-N-acetylmuramoyl-L-alanine synthetase, EC 6.3.2.8
   L-Alanine + ATP + UDP-N-acetylmuramate -> ADP + H+ + Phosphate + UDP-N-acetylmuramoyl-L-alanine  (cytosol)
   Genes: CLOINNGCF_027695885_03135

11. UDP-N-acetylmuramoyl-L-alanyl-D-glutamate synthetase, EC 6.3.2.9
   ATP + D-Glutamate + UDP-N-acetylmuramoyl-L-alanine -> ADP + H+ + Phosphate + UDP-N-acetylmuramoyl-L-alanyl-D-glutamate  (cytosol)
   Genes: CLOINNGCF_027695885_09465

12. UDP-N-acetylmuramoyl-L-alanyl-D-glutamyl-meso-2,6-diaminopimelate synthetase, EC 6.3.2.13
   Meso-2,6-Diaminoheptanedioate + ATP + UDP-N-acetylmuramoyl-L-alanyl-D-glutamate -> ADP + H+ + Phosphate + UDP-N-acetylmuramoyl-L-alanyl-D-gamma-glutamyl-meso-2,6-diaminopimelate  (cytosol)
   Genes: CLOINNGCF_027695885_21130

13. UTP-glucose-1-phosphate uridylyltransferase (irreversible), EC 2.7.7.64, 2.7.7.9
   D-Glucose 1-phosphate + H+ + UTP -> Diphosphate + UDPglucose  (cytosol)
   Genes: CLOINNGCF_027695885_21575

14. Glutamine-fructose-6-phosphate transaminase, EC 2.6.1.16
   D-Fructose 6-phosphate + L-Glutamine -> D-Glucosamine 6-phosphate + L-Glutamate  (cytosol)
   Genes: CLOINNGCF_027695885_07770 or CLOINNGCF_027695885_11135 or CLOINNGCF_027695885_14565 or CLOINNGCF_027695885_14840 or CLOINNGCF_027695885_18785

15. Phosphoglucosamine mutase, EC 5.4.2.10
   D-Glucosamine 1-phosphate <-> D-Glucosamine 6-phosphate  (cytosol)
   Genes: CLOINNGCF_027695885_13705

16. Glutamate racemase, EC 5.1.1.3
   D-Glutamate <-> L-Glutamate  (cytosol)
   Genes: CLOINNGCF_027695885_05485

17. Myo-inositol 1-phosphatase, EC 3.1.3.25
   H2O + 1D-myo-Inositol 1-phosphate -> Myo-Inositol + Phosphate  (cytosol)
   Genes: CLOINNGCF_027695885_05055 or CLOINNGCF_027695885_10695

18. Undecaprenyl-diphosphatase
   H2O + Undecaprenyl diphosphate -> H+ + Phosphate + Undecaprenyl phosphate  (cytosol)
   Genes: CLOINNGCF_027695885_09470

Genes: CLOINNGCF_027695885_10160, CLOINNGCF_027695885_11275, CLOINNGCF_027695885_05330, CLOINNGCF_027695885_21575, CLOINNGCF_027695885_07770, CLOINNGCF_027695885_11135, CLOINNGCF_027695885_14565, CLOINNGCF_027695885_14840, CLOINNGCF_027695885_18785, CLOINNGCF_027695885_05485, CLOINNGCF_027695885_05055, CLOINNGCF_027695885_10695, CLOINNGCF_027695885_09460, CLOINNGCF_027695885_13705, CLOINNGCF_027695885_21130, CLOINNGCF_027695885_05220, CLOINNGCF_027695885_11940, CLOINNGCF_027695885_09465, CLOINNGCF_027695885_03135, CLOINNGCF_027695885_11475, CLOINNGCF_027695885_11935, CLOINNGCF_027695885_09470, CLOINNGCF_027695885_05125, CLOINNGCF_027695885_10155